2702.333 (emmamglass/bacterialvaginosis_interactions): Thiamine metabolism
Organism: Gardnerella vaginalis
7 reactions and 5 genes.
The model file names no subsystems; reactions are grouped by the subsystem or pathway that their identifiers have in BiGG, VMH, KEGG or MetaCyc, so a group may be only a fragment of its pathway.
The model names genes by KEGG entries, such as gva:HMPREF0424_1159. These are probably homologs, not this organism's own genes.

1. Hydroxymethylpyrimidine Kinase (Phosphorylating), EC 2.7.1.49
   Toxopyrimidine + ATP ⇌ ADP + H+ + 4-Amino-5-phosphomethyl-2-methylpyrimidine  (cytosol)
   Genes: gva:HMPREF0424_1159

2. Hydroxymethylpyrimidine Phosphokinase, EC 2.7.4.7
   4-Amino-5-phosphomethyl-2-methylpyrimidine + ATP ⇌ 4-Amino-2-methyl-5-diphosphomethylpyrimidine + ADP  (cytosol)
   Genes: gva:HMPREF0424_1159

3. glycine oxidase, EC 1.4.3.19
   Glycine → Iminoglycine + 2 H+  (cytosol)
   Genes: gva:HMPREF0424_1286

4. Hydroxyethylthiazole Kinase, EC 2.7.1.50
   4-Methyl-5--2-hydroxyethyl-thiazole + ATP ⇌ 4-Methyl-5--2-phosphoethyl-thiazole + ADP + H+  (cytosol)
   Genes: gva:HMPREF0424_1158

5. Rxnqt-4191.D, EC 3.1.3.-, 3.1.3.100, 3.1.3.2
   Thiamine phosphate + H2O → Thiamin + Phosphate + H+  (cytosol)
   Genes: psuu:Psuf_007680

6. Thiamine Pyrophosphokinase, EC 2.7.6.2
   ATP + Thiamin ⇌ AMP + TPP + H+  (cytosol)
   Genes: gva:HMPREF0424_0473

7. Thiamin Diphosphate Phosphohydrolase, EC 3.6.1.15
   TPP + H2O ⇌ Phosphate + H+ + Thiamine phosphate  (cytosol)
   Genes: psuu:Psuf_007680

Genes: psuu:Psuf_007680, gva:HMPREF0424_0473, gva:HMPREF0424_1159, gva:HMPREF0424_1286, gva:HMPREF0424_1158